Phenylalanine, tyrosine and tryptophan biosynthesis in Acinetobacter baumannii strain 470.3355
Subsystem of iCN718 strain model 470.3355, a genome-scale metabolic model of Acinetobacter baumannii strain 470.3355. It holds 25 reactions and 27 genes.

reaction | equation | compartment | EC | gene rule | PMID
3-deoxy-D-arabino-heptulosonate 7-phosphate synthetase | D-Erythrose 4-phosphate + H2O + Phosphoenolpyruvate -> 2-Dehydro-3-deoxy-D-arabino-heptonate 7-phosphate + Phosphate | cytosol | 2.5.1.54 | ABAYE1658 or ABAYE1989 | -
3-dehydroquinate synthase | 2-Dehydro-3-deoxy-D-arabino-heptonate 7-phosphate -> 3-Dehydroquinate + Phosphate | cytosol | 4.2.3.4 | ABAYE0296 | -
3-dehydroquinate dehydratase, irreversible | 3-Dehydroquinate <-> 3-Dehydroshikimate + H2O | cytosol | 4.2.1.10 | ABAYE1539 or ABAYE1682 | -
Shikimate dehydrogenase | 3-Dehydroshikimate + H+ + NADPH -> NADP+ + Shikimate | cytosol | 1.1.1.25, 1.1.1.282 | ABAYE0377 | -
Shikimate kinase | ATP C10H12N5O13P3 + Shikimate -> ADP C10H12N5O10P2 + H+ + Shikimate 5-phosphate | cytosol | 2.7.1.71 | ABAYE0295 | -
3-phosphoshikimate 1-carboxyvinyltransferase | Phosphoenolpyruvate + Shikimate 5-phosphate -> 5-O-(1-Carboxyvinyl)-3-phosphoshikimate + Phosphate | cytosol | 2.5.1.19 | ABAYE1207 | -
Chorismate synthase | 5-O-(1-Carboxyvinyl)-3-phosphoshikimate -> Chorismate + Phosphate | cytosol | 4.2.3.5 | ABAYE1953 | -
Anthranilate synthase | Chorismate + L-Glutamine -> Anthranilate + L-Glutamate + H+ + Pyruvate | cytosol | 4.1.3.27 | ABAYE1123 or ABAYE3497 | -
Anthranilate phosphoribosyltransferase | Anthranilate + 5-Phospho-alpha-D-ribose 1-diphosphate -> Diphosphate + N-(5-Phospho-D-ribosyl)anthranilate | cytosol | 2.4.2.18 | ABAYE1119 | -
Phosphoribosylanthranilate isomerase (irreversible) | N-(5-Phospho-D-ribosyl)anthranilate -> 1-(2-Carboxyphenylamino)-1-deoxy-D-ribulose 5-phosphate | cytosol | 5.3.1.24 | ABAYE0607 | -
Indole-3-glycerol-phosphate synthase | 1-(2-Carboxyphenylamino)-1-deoxy-D-ribulose 5-phosphate + H+ -> C'-(3-Indolyl)-glycerol 3-phosphate + CO2 + H2O | cytosol | 4.1.1.48 | ABAYE1118 | -
Tryptophan synthase (indoleglycerol phosphate) | C'-(3-Indolyl)-glycerol 3-phosphate + L-Serine -> Glyceraldehyde 3-phosphate + H2O + L-Tryptophan | cytosol | 4.2.1.20 | ABAYE0608 or ABAYE0613 or ABAYE1955 | -
Tryptophan synthase (indoleglycerol phosphate) | C'-(3-Indolyl)-glycerol 3-phosphate <-> Glyceraldehyde 3-phosphate + Indole | cytosol | 4.1.2.8, 4.2.1.20 | ABAYE0613 | -
Tryptophan synthase (indole) | Indole + L-Serine -> H2O + L-Tryptophan | cytosol | 4.2.1.122, 4.2.1.20 | ABAYE0608 or ABAYE1955 | -
Tyrosine transaminase  irreversible | 3-(4-Hydroxyphenyl)pyruvate + L-Glutamate -> 2-Oxoglutarate + L-Tyrosine | cytosol | 2.6.1.1, 2.6.1.5, 2.6.1.57 | ABAYE0951 or ABAYE3130 or ABAYE3795 | -
Tyrosyl-tRNA synthetase | ATP C10H12N5O13P3 + TRNA(Tyr) + L-Tyrosine -> AMP C10H12N5O7P + Diphosphate + L-Tyrosyl-tRNA(Tyr) | cytosol | 6.1.1.1 | ABAYE0014 | -
Anthranilate synthase 2 | Chorismate + Ammonium -> Anthranilate + H2O + H+ + Pyruvate | cytosol | 4.1.3.27 | ABAYE1123 or ABAYE3497 | -
Chorismate mutase | Chorismate <-> Prephenate | cytosol | 5.4.99.5 | ABAYE1206 or ABAYE1477 | -
Prephenate dehydratase | H+ + Prephenate -> CO2 + H2O + Phenylpyruvate | cytosol | 4.2.1.51, 4.2.1.91 | ABAYE1206 | -
Prephenate dehydrogenase | NAD+ + Prephenate -> 3-(4-Hydroxyphenyl)pyruvate + CO2 + NADH | cytosol | 1.3.1.12 | ABAYE1207 | -
QSDH | Pyrroloquinoline-quinone + Shikimate <-> 3-Dehydroshikimate + 2 H+ + Reduced pyrroloquinoline-quinone | cytosol | - | ABAYE1685 | -
Q3DHS | 3-Dehydroshikimate <-> 3,4-Dihydroxybenzoate | cytosol | - | ABAYE1683 | -
Quinate dehydrogenase  pyrroloquinoline quinone | Pyrroloquinoline-quinone + Quinate <-> 3-Dehydroquinate + Reduced pyrroloquinoline-quinone | cytosol | 1.1.5.8, 1.1.99.25 | ABAYE1685 | -
L-Arogenate hydro-lyase | L-Arogenate -> CO2 + H2O + L-Phenylalanine | cytosol | 4.2.1.51, 4.2.1.91 | ABAYE1206 | -
Phenylalanyl-tRNA synthetase | ATP C10H12N5O13P3 + L-Phenylalanine + TRNA(Phe) -> AMP C10H12N5O7P + L-Phenylalanyl-tRNA(Phe) + Diphosphate | cytosol | 6.1.1.20 | ABAYE3159 and ABAYE3160 | -